# O-Antigen repeat unit biosynthesis - Klebsiella sp. LTGPAF-6F
KEGG pathway kll00542
Organism: Klebsiella sp. LTGPAF-6F (Prokaryotes > Bacteria > Enterobacteria > Klebsiella)
Projected from a reference pathway through KEGG orthologs, so not all of it need apply to this organism.
Class: Metabolism > Glycan biosynthesis and metabolism

Genes
* BJF97_00855: undecaprenyl-phosphate alpha-N-acetylglucosaminyl 1-phosphate transferase [K02851; EC 2.7.8.33, 2.7.8.35]
